Organism: Homo sapiens
Category: Metabolite Pathway / Metabolic

Steps
1. NADH + Dihydroxyacetone phosphate + Hydrogen Ion => NAD + Glycerol 3-phosphate; catalysed by Glycerol-3-phosphate dehydrogenase [NAD(+)], cytoplasmic (GPD1)
2. Gondoyl-CoA + Glycerol 3-phosphate => Coenzyme A + LPA(20:1(11Z)/0:0); catalysed by Glycerol-3-phosphate acyltransferase 1, mitochondrial (GPAM)
3. Eicosanoyl-CoA + LPA(20:1(11Z)/0:0) => Coenzyme A + PA(20:1(11Z)/20:0); catalysed by 1-acyl-sn-glycerol-3-phosphate acyltransferase alpha (AGPAT1)
4. Water + PA(20:1(11Z)/20:0) => Phosphate + DG(20:1(11Z)/20:0/0:0); catalysed by Phosphatidate phosphatase LPIN1 (LPIN1)
5. Eicosapentaenoyl-CoA + DG(20:1(11Z)/20:0/0:0) => Coenzyme A + TG(20:1(11Z)/20:0/20:5(5Z,8Z,11Z,14Z,17Z)); catalysed by Diacylglycerol O-acyltransferase 1 (DGAT1)

Linked pathways
Glycolysis via Dihydroxyacetone phosphate

Proteins
Glycerol-3-phosphate acyltransferase 1, mitochondrial (GPAM, Q9HCL2); Glycerol-3-phosphate dehydrogenase [NAD(+)], cytoplasmic (GPD1, P21695); 1-acyl-sn-glycerol-3-phosphate acyltransferase alpha (AGPAT1, Q99943); Diacylglycerol O-acyltransferase 1 (DGAT1, O75907); Phosphatidate phosphatase LPIN1 (LPIN1, Q14693)

Metabolites
Coenzyme A; DG(20:1(11Z)/20:0/0:0); Dihydroxyacetone phosphate; Eicosanoyl-CoA; Eicosapentaenoyl-CoA; Glycerol 3-phosphate; Gondoyl-CoA; Hydrogen Ion; LPA(20:1(11Z)/0:0); NAD; NADH; PA(20:1(11Z)/20:0); Phosphate; TG(20:1(11Z)/20:0/20:5(5Z,8Z,11Z,14Z,17Z)); Water

Summary
A triglyceride (TG, triacylglycerol, TAG, or triacylglyceride) is an ester derived from glycerol and three fatty acids. Triglycerides are the main constituents of body fat in humans and other animals, as well as vegetable fat. They are also present in the blood to enable the bidirectional transference of adipose fat and blood glucose from the liver, and are a major component of human skin oils. (Wikipedia) De novo biosynthesis of triglycerides is also known as the phosphatidic acid pathway, and it is mainly associated with the liver and adipose tissue. All membrane-localized enzymes are coloured dark green in the image. First, dihydroxyacetone phosphate (or glycerone phosphate) from glycolysis is used by the cytosolic enzyme glycerol-3-phosphate dehydrogenase [NAD(+)] to synthesize sn-glycerol 3-phosphate. Second, the mitochondrial outer membrane enzyme glycerol-3-phosphate acyltransferase esterifies an acyl-group to the sn-1 position of sn-glycerol 3-phosphate to form 1-acyl-sn-glycerol 3-phosphate (lysophosphatidic acid or LPA). The next three steps are localized to the endoplasmic reticulum membrane. The enzyme 1-acyl-sn-glycerol-3-phosphate acyltransferase converts LPA into phosphatidic acid (1,2-diacyl-sn-glycerol 3-phosphate) by esterifying an acyl-group to the sn-2 position of the glycerol backbone. Next, magnesium-dependent phosphatidate phosphatase catalyzes the conversion of phosphatidic acid into diacylglycerol. Last, the enzyme diacylglycerol O-acyltransferase synthesizes triacylglycerol from diacylglycerol and a fatty acyl-CoA.

References
PMID 18238778, PMID 21873652, PMID 16214399, PMID 8944226, PMID 24549054, PMID 7772607, PMID 14702039, PMID 17974005

Pathway: De Novo Triacylglycerol Biosynthesis TG(20:1(11Z)/20:0/20:5(5Z,8Z,11Z,14Z,17Z)) (SMP0022643, PW023518)